Galactose metabolism in Bacteroides coprosuis DSM 18011
Subsystem of EMBL GEMs Bacteroides coprosuis DSM 18011, a genome-scale metabolic model of Bacteroides coprosuis DSM 18011. It holds 3 reactions.
The model file names no subsystems; reactions are grouped by the subsystem or pathway that their identifiers have in BiGG, VMH, KEGG or MetaCyc, so a group may be only a fragment of its pathway.

1. Galactose 1 phosphate uridylyltransferase (GALT), EC 2.7.7.64
   Alpha-D-Galactose 1-phosphate + H+ + UTP <=> Diphosphate + UDPgalactose  (cytosol)

2. Beta-glucuronidase (tryptophanyl) (GLCAASE3)
   H2O + Tryptophanyl-beta-D-glucuronide => D-Glucuronate + H+ + L-Tryptophan  (cytosol)

3. Glucuronosyltransferase (tryptophanyl) (GLCURT)
   L-Tryptophan + UDP-D-glucuronate <=> UDP + Tryptophanyl-beta-D-glucuronide  (cytosol)